One subsystem of iCN718 strain model 696749.3, a genome-scale metabolic model of Acinetobacter baumannii strain 696749.3: 11 reactions and 17 genes.

- Acetyl-CoA + H2O + Oxaloacetate → Citrate + CoA + H+ in the cytosol. Citrate synthase (EC 2.3.3.1, 2.3.3.16, 2.3.3.3), encoded by ABAYE0773.
- Citrate ⇌ Isocitrate in the cytosol. Aconitate hydratase (EC 4.2.1.3), encoded by ABAYE1432 or ABAYE3228 or ABAYE3791.
- Isocitrate + NADP+ → 2-Oxoglutarate + CO2 + NADPH in the cytosol. Isocitrate dehydrogenase (NADP) (EC 1.1.1.42), encoded by ABAYE0980 or ABAYE0982.
- 2-Oxoglutarate + H+ + Lipoamide C8H15NOS2 → CO2 + S Succinyldihydrolipoamide C12H20NO4S2 in the cytosol. Oxoglutarate dehydrogenase (lipoamide) (EC 1.2.4.2), encoded by ABAYE0780.
- CoA + S Succinyldihydrolipoamide C12H20NO4S2 → Dihydrolipoamide C8H17NOS2 + Succinyl-CoA in the cytosol. Oxoglutarate dehydrogenase (dihydrolipoamide S-succinyltransferase) (EC 2.3.1.61), encoded by ABAYE0781.
- ATP C10H12N5O13P3 + CoA + Succinate ⇌ ADP C10H12N5O10P2 + Phosphate + Succinyl-CoA in the cytosol. Succinyl-CoA synthetase (ADP-forming) (EC 6.2.1.5), encoded by ABAYE0783 and ABAYE0784.
- FAD + Succinate → FADH2 + Fumarate in the cytosol. Succinate dehydrogenase (EC 1.3.5.1), encoded by ABAYE0774 and ABAYE0775 and ABAYE0776 and sdhB [ABAYE0777].
- Fumarate + Menaquinol 8 → Menaquinone 8 + Succinate in the cytosol. Fumarate reductase, encoded by ABAYE0774 and ABAYE0775 and ABAYE0776 and sdhB [ABAYE0777].
- 2-Demethylmenaquinol 8 + Fumarate → 2-Demethylmenaquinone 8 + Succinate in the cytosol. Fumarate reductase (EC 1.3.99.1), encoded by ABAYE0774 and ABAYE0775 and ABAYE0776 and sdhB [ABAYE0777].
- Fumarate + H2O ⇌ L-Malate in the cytosol. Fumarase (EC 4.2.1.2), encoded by ABAYE1563 or ABAYE3284.
- L-Malate + NAD+ ⇌ H+ + NADH + Oxaloacetate in the cytosol. Malate dehydrogenase (EC 1.1.1.299, 1.1.1.37), encoded by ABAYE0465.

Genes: ABAYE0773, ABAYE1432, ABAYE3228, ABAYE3791, ABAYE0980, ABAYE0982, ABAYE0780, ABAYE0781, ABAYE0783, ABAYE0784, ABAYE0774, ABAYE0775, ABAYE0776, sdhB, ABAYE1563, ABAYE3284, ABAYE0465

Subsystem: TCA cycle